HS (PaulineGHG/aucomana): UTP and CTP dephosphorylation I
Organism: an organism or community that the file does not name
5 reactions and 7 genes.

1. CTP synthase (CTPSYN-RXN)
   ATP + L-glutamine + UTP + H2O -> 2 H+ + ADP + phosphate + CTP + L-glutamate  (cytosol)
   Genes: CP000802_1_2915

2. CTP diphosphohydrolase (RXN-12195)
   H2O + CTP -> H+ + phosphate + CDP  (cytosol)
   Genes: CP000802_1_3111

3. UTP diphosphohydrolase (RXN-12196)
   H2O + UTP -> H+ + phosphate + UDP  (cytosol)
   Genes: CP000802_1_3111

4. multifunctional protein SurE (RXN-14025)
   UMP + H2O -> phosphate + uridine  (cytosol)
   Genes: (CP000802_1_2873) or (CP000802_1_2429) or (CP000802_1_4606) or (CP000802_1_0557) or (CP000802_1_0718)

5. multifunctional protein SurE (RXN-14026)
   CMP + H2O -> cytidine + phosphate  (cytosol)
   Genes: (CP000802_1_2873) or (CP000802_1_4606) or (CP000802_1_2429) or (CP000802_1_0557) or (CP000802_1_0718)